Histidine metabolism - Chlorobium phaeobacteroides DSM 266
KEGG pathway cph00340
Organism: Chlorobium phaeobacteroides DSM 266 (Prokaryotes > Bacteria > Chlorobiota > Chlorobium)
The steps and any description are KEGG's general ones. This genome's genes are matched to them by orthology.
Class: Metabolism > Amino acid metabolism

Histidine biosynthesis, PRPP => histidine (module M00026, partly present)
(1) 5-Phospho-alpha-D-ribose 1-diphosphate <=> 1-(5-Phospho-D-ribosyl)-ATP. 1-(5-Phospho-D-ribosyl)-ATP + Diphosphate <=> ATP + 5-Phospho-alpha-D-ribose 1-diphosphate (R01071, EC 2.4.2.17). Catalysed by ATP phosphoribosyltransferase: Cpha266_2357.
(2) 1-(5-Phospho-D-ribosyl)-ATP => Phosphoribosyl-AMP. Reaction R04035. No gene is listed for this step.
(3) Phosphoribosyl-AMP => 5-(5-Phospho-D-ribosylaminoformimino)-1-(5-phosphoribosyl)-imidazole-4-carboxamide. Phosphoribosyl-AMP + H2O <=> 5-(5-Phospho-D-ribosylaminoformimino)-1-(5-phosphoribosyl)-imidazole-4-carboxamide (R04037, EC 3.5.4.19). Catalysed by phosphoribosyl-AMP cyclohydrolase: Cpha266_0479.
(4) 5-(5-Phospho-D-ribosylaminoformimino)-1-(5-phosphoribosyl)-imidazole-4-carboxamide <=> N-(5'-Phospho-D-1'-ribulosylformimino)-5-amino-1-(5''-phospho-D-ribosyl)-4-imidazolecarboxamide (R04640, EC 5.3.1.16). Catalysed by phosphoribosylformimino-5-aminoimidazole carboxamide ribotide isomerase: Cpha266_0492.
(5) N-(5'-Phospho-D-1'-ribulosylformimino)-5-amino-1-(5''-phospho-D-ribosyl)-4-imidazolecarboxamide => D-erythro-1-(Imidazol-4-yl)glycerol 3-phosphate. N-(5'-Phospho-D-1'-ribulosylformimino)-5-amino-1-(5''-phospho-D-ribosyl)-4-imidazolecarboxamide + L-Glutamine <=> D-erythro-1-(Imidazol-4-yl)glycerol 3-phosphate + 1-(5'-Phosphoribosyl)-5-amino-4-imidazolecarboxamide + L-Glutamate (R04558, EC 4.3.2.10). Catalysed by imidazole glycerol-phosphate synthase subunit HisF: Cpha266_1907; imidazole glycerol-phosphate synthase subunit HisH: Cpha266_0491.
(6) D-erythro-1-(Imidazol-4-yl)glycerol 3-phosphate => 3-(Imidazol-4-yl)-2-oxopropyl phosphate. D-erythro-1-(Imidazol-4-yl)glycerol 3-phosphate <=> 3-(Imidazol-4-yl)-2-oxopropyl phosphate + H2O (R03457, EC 4.2.1.19). Catalysed by imidazoleglycerol-phosphate dehydratase: Cpha266_0929.
(7) 3-(Imidazol-4-yl)-2-oxopropyl phosphate <=> L-Histidinol phosphate. L-Histidinol phosphate + 2-Oxoglutarate <=> 3-(Imidazol-4-yl)-2-oxopropyl phosphate + L-Glutamate (R03243, EC 2.6.1.9). Catalysed by histidinol-phosphate aminotransferase: Cpha266_1412.
(8) L-Histidinol phosphate => L-Histidinol. L-Histidinol phosphate + H2O <=> L-Histidinol + Orthophosphate (R03013, EC 3.1.3.15). Catalysed by histidinol-phosphatase: Cpha266_1799.
(9) L-Histidinol => L-Histidinal. L-Histidinol + NAD+ <=> L-Histidinal + NADH + H+ (R03012, EC 1.1.1.23). Catalysed by histidinol dehydrogenase: Cpha266_0801.
(10) L-Histidinal => L-Histidine. L-Histidinal + H2O + NAD+ <=> L-Histidine + NADH + H+ (R01163, EC 1.1.1.23). Catalysed by histidinol dehydrogenase: Cpha266_0801.

Further reactions
- Imidazole-4-acetaldehyde => Imidazole-4-acetate. Imidazole-4-acetaldehyde + NAD+ + H2O <=> Imidazole-4-acetate + NADH + H+ (R04065, EC 1.2.1.3). Catalysed by aldehyde dehydrogenase (NAD+): Cpha266_2158.
